Heme synthesis in Actinomyces turicensis ACS 279 V Col4
Subsystem of AGORA2 Actinomyces turicensis ACS 279 V Col4, a genome-scale metabolic model of Actinomyces turicensis ACS 279 V Col4, version 2.01. It holds 7 reactions and 7 genes.

- Fe2+ + Protoporphyrin → 2 proton + Protoheme in the cytosol. Ferrochelatase, Cytosol, encoded by g.28017.CDS.173 or g.28017.CDS.565. MetaNetX MNXR70157.
- L-Glutamate 1-semialdehyde ⇌ 5-Amino-4-oxopentanoate in the cytosol. glutamate-1-semialdehyde aminotransferase (EC 5.4.3.8), encoded by g.28017.CDS.610. MetaNetX MNXR2422.
- 2 5-Amino-4-oxopentanoate → 2 Water + proton + Porphobilinogen in the cytosol. Porphobilinogen Synthase (EC 4.2.1.24), encoded by g.28017.CDS.733. Rhea 24067; KEGG R00036; MetaNetX MNXR103095.
- Water + 4 Porphobilinogen → Hydroxymethylbilane + 4 Ammonium in the cytosol. Hydroxymethylbilane Synthase (EC 2.5.1.61, 4.3.1.8), encoded by g.28017.CDS.430. Rhea 13188; KEGG R00084; MetaNetX MNXR100658.
- 4 proton + Uroporphyrinogen III → 4 Carbon dioxide + Coproporphyrinogen III in the cytosol. Uroporphyrinogen Decarboxylase (Uroporphyrinogen Iii) (EC 4.1.1.37), encoded by g.28017.CDS.477. KEGG R03197; MetaNetX MNXR105140.
- Coproporphyrinogen III + 2 proton + O2 → 2 Carbon dioxide + 2 Water + Protoporphyrinogen IX in the cytosol. Coproporphyrinogen Oxidase (O2 Required) (EC 1.3.3.3), encoded by g.28017.CDS.1427. Rhea 18260; KEGG R03220; MetaNetX MNXR96880.
- UroporphyrinogenI + 4 proton → 4 Carbon dioxide + Coproporphyrinogen I in the cytosol. uroporphyrinogen decarboxylase (uroporphyrinogen I) (EC 4.1.1.37), encoded by g.28017.CDS.477. MetaNetX MNXR5289.